One subsystem of AGORA2 Escherichia coli P0304777 2, a genome-scale metabolic model of Escherichia coli P0304777 2, version 2.01: 11 reactions and 15 genes.

1. Acetoacetyl Coenzyme A:Acetate Coa-Transferase, EC 6.2.1.16
   Acetoacetate + ATP + CoA => Acetoacetyl-CoA + AMP + Diphosphate  (cytosol)
   Genes: unknown gene and (ECP03047772_RS17940 or ECP03047772_RS17945 or ECP03047772_RS10910)
   Rhea 16120; KEGG R01357; MetaNetX MNXR95136

2. Methylmalonyl-CoA mutase, EC 5.4.99.2
   Succinyl-CoA <=> (R)-methylmalonyl-CoA(5-)  (cytosol)
   Genes: ECP03047772_RS17540
   MetaNetX MNXR3604

3. 2-Oxobutanoate formate lyase, EC 2.3.1.54
   2-Oxobutanoate + CoA => Formate + Propanoyl-CoA  (cytosol)
   Genes: (ECP03047772_RS05740 or ECP03047772_RS23425 or ECP03047772_RS18695) or ECP03047772_RS18695
   MetaNetX MNXR3938

4. 2-Methylcitrate Synthase, EC 2.3.3.5
   H2O + Oxaloacetate + Propanoyl-CoA => 2-methylcitrate(3-) + CoA + H+  (cytosol)
   Genes: ECP03047772_RS03795
   Rhea 23783; KEGG R00931; MetaNetX MNXR101417

5. 2-methylcitrate dehydratase, EC 4.2.1.79
   2-methylcitrate(3-) => (Z)-but-2-ene-1,2,3-tricarboxylate + H2O  (cytosol)
   Genes: ECP03047772_RS03800
   MetaNetX MNXR33677

6. 2-methylisocitrate dehydratase, EC 4.2.1.99
   (Z)-but-2-ene-1,2,3-tricarboxylate + H2O => (2S,3R)-3-hydroxybutane-1,2,3-tricarboxylate  (cytosol)

7. methylisocitrate lyase, EC 4.1.3.30
   (2S,3R)-3-hydroxybutane-1,2,3-tricarboxylate <=> Pyruvate + Succinate  (cytosol)
   Genes: ECP03047772_RS03790
   MetaNetX MNXR3442

8. Phosphate acetyltransferase, EC 2.3.1.8
   phosphate + Propanoyl-CoA => CoA + Propanoyl phosphate  (cytosol)
   Genes: ECP03047772_RS14000
   MetaNetX MNXR4501

9. Propionate kinase, EC 2.7.2.1
   ADP + Propanoyl phosphate <=> ATP + Propionate  (cytosol)
   Genes: (ECP03047772_RS18700 or ECP03047772_RS13995) or ECP03047772_RS18700
   MetaNetX MNXR4375

10. Acetate Coenzyme A Ligase (ADP-Forming), EC 6.2.1.13
   ATP + CoA + Propionate => ADP + phosphate + Propanoyl-CoA  (cytosol)
   Genes: ECP03047772_RS03805 and ECP03047772_RS24070
   MetaNetX MNXR95221

11. Acetyl Coenzyme A Synthase (Propionate), EC 6.2.1.17
   ATP + CoA + Propionate => AMP + Propanoyl-CoA + Diphosphate  (cytosol)
   Genes: ECP03047772_RS03805
   MetaNetX MNXR95222

Genes: ECP03047772_RS17940, ECP03047772_RS17945, ECP03047772_RS10910, ECP03047772_RS03805, ECP03047772_RS24070, ECP03047772_RS03800, ECP03047772_RS03790, ECP03047772_RS03795, ECP03047772_RS17540, ECP03047772_RS05740, ECP03047772_RS23425, ECP03047772_RS18695, ECP03047772_RS18700, ECP03047772_RS13995, ECP03047772_RS14000

Subsystem: Propanoate metabolism